A KEGG organism pathway
Organism: Pseudomonas sp. HS6 (Prokaryotes > Bacteria > other Gammaproteobacteria > Pseudomonas)
Genes are placed on KEGG's reference pathway by orthology. The organism may not use every step.

## Reactions
5-Oxoproline => L-Glutamate. ATP + 5-Oxoproline + 2 H2O <=> ADP + Orthophosphate + L-Glutamate (R00251, EC 3.5.2.9). Catalysed by 5-oxoprolinase (ATP-hydrolysing) subunit A: JJN09_00305, JJN09_12250; 5-oxoprolinase (ATP-hydrolysing) subunit B: JJN09_00300; 5-oxoprolinase (ATP-hydrolysing) subunit C: JJN09_00295.
Glutathione => Cys-Gly + L-Glutamate. Glutathione + H2O <=> Cys-Gly + L-Glutamate (R00494, EC 3.4.19.13). Catalysed by gamma-glutamyltranspeptidase / glutathione hydrolase: JJN09_05605, ggt (JJN09_08875), ggt (JJN09_27900).
Glutathione + L-Amino acid => (5-L-Glutamyl)-L-amino acid + Cys-Gly. Glutathione + L-Amino acid <=> Cys-Gly + (5-L-Glutamyl)-L-amino acid (R01262, EC 2.3.2.2). Catalysed by gamma-glutamyltranspeptidase / glutathione hydrolase: JJN09_05605, ggt.
R-S-Glutathione => R-S-Cysteinylglycine + L-Glutamate. R-S-Glutathione + H2O <=> R-S-Cysteinylglycine + L-Glutamate (R03916, EC 2.3.2.2). Catalysed by gamma-glutamyltranspeptidase / glutathione hydrolase: JJN09_05605, ggt.
Glutathione <=> Cys-Gly + 5-Oxoproline (R11861, EC 4.3.2.7). Catalysed by glutathione-specific gamma-glutamylcyclotransferase: JJN09_07595, JJN09_18725.

The pathway described above: Glutathione metabolism - Pseudomonas sp. HS6
KEGG pathway pshs00480
Class: Metabolism > Metabolism of other amino acids

## Modules complete in this genome
Glutathione biosynthesis, glutamate => glutathione (M00118)
